AGORA2 Helicobacter pylori Hp H 29: Miscellaneous
Organism: Helicobacter pylori Hp H 29
11 reactions and 19 genes.
Reactions are grouped by the subsystem they have in other AGORA2 strains.

reaction | equation | compartment | EC | gene rule | PMID
Amide hydrolase | Amide + H2O <-> R total + Ammonium | cytoplasm | - | AYS19_RS04020 | -
cyclic 2,3-diphosphoglycerate synthase | 2,3-bisphosphonato-D-glycerate(5-) + ATP + H+ <-> ADP + Cyclic 2,3-bisphospho-D-glycerate + phosphate | cytoplasm | - | AYS19_RS02515 | -
D-Glyceraldehyde 3-phosphate phosphatase | L-arginine + Glyceraldehyde 3-phosphate <-> H+ + L-N2-(2-Carboxyethyl)arginine + phosphate | cytoplasm | - | WP_000346458.1 or AYS19_RS03500 | -
Carboxylic Acid Dissociation | CO2 + H2O <-> H+ + Bicarbonate | cytoplasm | 4.2.1.1 | WP_000387123.1 or AYS19_RS00405 or AYS19_RS06050 or WP_001880414.1 or WP_000650158.1 | -
S-Adenosyl-L-Methionine:tRNA Guanine N7-Methyltransferase; | tRNA-Containing-N7-Methylguanine + S-Adenosyl-L-homocysteine + H+ <-> tRNA-Guanine + S-Adenosyl-L-methionine | cytoplasm | 2.1.1.33 | WP_000278685.1 or WP_025444906.1 | -
Aminoacyl-tRNA Aminoacylhydrolase | N-Substituted-Aminoacyl-tRNA + H2O -> N-Substituted-Amino-Acid + tRNA | cytoplasm | 3.1.1.29 | AYS19_RS02760 | -
alcohol:NAD+ oxidoreductase | 2-Hydroxymethylnaphthalene + NAD+ <-> 2-Naphthaldehyde + H+ + NADH | cytoplasm | - | AYS19_RS04665 or AYS19_RS07820 | -
alcohol:NAD+ oxidoreductase | 1-Hydroxymethylnaphthalene + NAD+ <-> 1-Naphthaldehyde + H+ + NADH | cytoplasm | - | AYS19_RS07820 or AYS19_RS04665 | -
primary_alcohol:NAD+ oxidoreductase | Primary alcohol + NAD+ <-> Aldehyde + H+ + NADH | cytoplasm | - | AYS19_RS04665 or AYS19_RS07820 | -
Peroxidase (Multiple Substrates) | Hydrogen peroxide + methanol -> formaldehyde + 2 H2O | cytoplasm | 1.11.1.21, 1.11.1.6, 1.11.1.7 | WP_000247392.1 or AYS19_RS02685 or AYS19_RS04600 or WP_000719584.1 or WP_000961634.1 | -
Secondary_alcohol:NAD+ oxidoreductase | Secondary alcohol + NAD+ <-> H+ + Ketone + NADH | cytoplasm | - | AYS19_RS07820 or AYS19_RS04665 | -

Genes: AYS19_RS04020, AYS19_RS02515, WP_000346458.1, AYS19_RS03500, WP_000387123.1, AYS19_RS00405, AYS19_RS06050, WP_001880414.1, WP_000650158.1, WP_000278685.1, WP_025444906.1, AYS19_RS02760, AYS19_RS04665, AYS19_RS07820, WP_000247392.1, AYS19_RS02685, AYS19_RS04600, WP_000719584.1, WP_000961634.1